Inositol phosphate metabolism in Campylobacter jejuni subsp jejuni LMG 9081
Subsystem of AGORA2 Campylobacter jejuni subsp jejuni LMG 9081, a genome-scale metabolic model of Campylobacter jejuni subsp jejuni LMG 9081, version 2.01. It holds 5 reactions and 6 genes.

- H2O + 1-phosphatidyl-1D-myo-inositol 3,4-bisphosphate(5-) => 1-phosphatidyl-1D-myo-inositol 3-phosphate(3-) + phosphate in the cytosol. 1-Phosphatidyl-1D-Myo-Inositol-3, 4-Bisphosphate 4-Phosphohydrolase (EC 3.1.3.66), encoded by CJE139_RS06955.
- ATP + 1D-myo-inositol 1,4,5-trisphosphate(6-) => ADP + H+ + 1D-myo-inositol 1,3,4,5-tetrakisphosphate(8-) in the cytosol. Inositol-1, 4, 5-Trisphosphate 3-Kinase, encoded by WP_002852582.1 or CJE139_RS03555.
- H2O + 1D-myo-Inositol 3,4-bisphosphate => 1D-myo-inositol 3-phosphate(2-) + phosphate in the cytosol. Inositol-3, 4-Bisphosphate 4-Phosphatase (EC 3.1.3.66), encoded by CJE139_RS06955.
- H2O + myo-inositol hexakisphosphate(12-) <=> myo-inositol 1,3,4,5,6-pentakisphosphate(10-) + phosphate in the cytosol. myo-Inositol-hexakisphosphate 6-phosphohydrolase, encoded by CJE139_RS05265 or CJE139_RS00120.
- ATP + 1-phosphatidyl-1D-myo-inositol 4-phosphate(3-) <=> ADP + H+ + phosphatidylinositol 4,5-bisphosphate in the cytosol. ATP:1-phosphatidyl-1D-myo-inositol-4-phosphate 5-phosphotransferase, encoded by WP_002884767.1.

Genes: CJE139_RS06955, WP_002852582.1, CJE139_RS03555, CJE139_RS05265, CJE139_RS00120, WP_002884767.1